699035.5 (emmamglass/PATHGENN): Nicotinate and nicotinamide metabolism
Organism: Clostridioides difficile M120
16 reactions and 19 genes.
The model file names no subsystems; reactions are grouped by the subsystem or pathway that their identifiers have in BiGG, VMH, KEGG or MetaCyc, so a group may be only a fragment of its pathway.
Gene identifiers with a prefix, such as cdf:CD630_10490, appear to be sequence matches in KEGG and can belong to other species.

1. Rxnbwi-19.X, EC 2.7.1.23
   ATP + NAD ⇌ NADP + ADP + H+  (cytosol)
   Genes: cdf:CD630_10490

2. L-Aspartate Oxidase, EC 1.4.3.16
   O2 + L-Aspartate → H2O2 + Iminoaspartate  (cytosol)
   Genes: cdf:CD630_23710

3. Quinolinate Synthase, EC 2.5.1.72
   Iminoaspartate + Glycerone-phosphate → Quinolinate + 2 H2O + Phosphate + H+  (cytosol)
   Genes: cdf:CD630_23720

4. Nicotinate D-ribonucleoside:orthophosphate ribosyltransferase, EC 2.4.2.1
   Nicotinate D-ribonucleoside + Phosphate ⇌ Niacin + H+ + Ribose 1-phosphate  (cytosol)
   Genes: cdc:CD196_1084 or ols:Olsu_1422

5. Nicotinate Phosphoribosyltransferase, EC 2.4.2.11
   Nicotinate ribonucleotide + PPi ⇌ PRPP + Niacin  (cytosol)
   Genes: cdf:CD630_35430 or aaxa:NCTC10138_01451

6. nicotinate:NADP+ 6-oxidoreductase (hydroxylating), EC 1.17.1.5
   H2O + NADP + Niacin ⇌ 6-Hydroxynicotinate + NADPH + H+  (cytosol)
   Genes: dor:Desor_1381

7. Nicotinamidase, EC 3.5.1.19, 3.5.1.4
   H2O + Nicotinamide ⇌ NH3 + Niacin  (cytosol)
   Genes: fia:NA23_04480

8. N-Ribosylnicotinamide:orthophosphate ribosyltransferase, EC 2.4.2.1
   N-Ribosylnicotinamide + Phosphate ⇌ Nicotinamide + H+ + Ribose 1-phosphate  (cytosol)
   Genes: cdc:CD196_1084 or ols:Olsu_1422

9. Nicotinamide ribonucleotide phosphohydrolase, EC 3.1.3.5
   Nicotinamide ribonucleotide + H2O ⇌ Phosphate + N-Ribosylnicotinamide  (cytosol)
   Genes: caqu:CAQU_08040 or pdh:B9T62_01610 or cdf:CD630_25370

10. N-ribosylnicotinamide ribohydrolase, EC 3.2.2.-, 3.2.2.1
   H2O + N-Ribosylnicotinamide → beta-D-Ribofuranose + H+ + Nicotinamide  (cytosol)
   Genes: cdc:CD196_1605

11. ATP:N-ribosylnicotinamide 5'-phosphotransferase, EC 2.7.1.22
   ATP + N-Ribosylnicotinamide ⇌ ADP + H+ + Nicotinamide ribonucleotide  (cytosol)
   Genes: smf:Smon_0517

12. Atp:Nicotinamide-Nucleotide Adenylyltransferase, Nucleus, EC 2.7.7.1, 2.7.7.18
   ATP + Nicotinamide ribonucleotide ⇌ NAD + PPi  (cytosol)
   Genes: clt:CM240_1495 or mul:MUL_3692 or cdf:CD630_25240 or smf:Smon_0517

13. Nicotinamide-D-ribonucleotide amidohydrolase, EC 3.5.1.42
   H2O + Nicotinamide ribonucleotide ⇌ NH3 + Nicotinate ribonucleotide  (cytosol)
   Genes: cdf:CD630_14090

14. Nicotinate D-ribonucleotide phosphohydrolase, EC 3.1.3.5
   H2O + Nicotinate ribonucleotide → Phosphate + Nicotinate D-ribonucleoside  (cytosol)
   Genes: caqu:CAQU_08040 or pdh:B9T62_01610 or cdf:CD630_25370

15. Atp:Nicotinamide-Nucleotide Adenylyltransferase, Nucleus, EC 2.7.7.1, 2.7.7.18
   ATP + Nicotinate ribonucleotide → Deamido-NAD + PPi  (cytosol)
   Genes: clt:CM240_1495 or mul:MUL_3692 or cdf:CD630_25240 or smf:Smon_0517

16. Nad(+) Synthetase, EC 6.3.1.5, 6.3.5.1
   ATP + NH3 + Deamido-NAD → NAD + PPi + AMP + 2 H+  (cytosol)
   Genes: cdf:CD630_07940

Genes: cdc:CD196_1084, ols:Olsu_1422, cdf:CD630_35430, aaxa:NCTC10138_01451, caqu:CAQU_08040, pdh:B9T62_01610, cdf:CD630_25370, clt:CM240_1495, mul:MUL_3692, cdf:CD630_25240, smf:Smon_0517, cdf:CD630_10490, cdf:CD630_23720, cdf:CD630_07940, cdc:CD196_1605, cdf:CD630_14090, cdf:CD630_23710, dor:Desor_1381, fia:NA23_04480